sucrose degradation IV (sucrose phosphorylase) in an organism or community that the file does not name
Subsystem of Faecimonas_gallistercoris_corn_gapFilled_adapted (ParkinsonLab/Chicken_microbiome), a genome-scale metabolic model of an organism or community that the file does not name. It holds 9 reactions and 2 genes.

1. alpha-D-Glucose 1-phosphate 1,6-phosphomutase (rxn00704_c0), EC 5.4.2.2, 2.7.5.1
   Glucose-1-phosphate ⇌ D-glucose-6-phosphate  (cytosol)
   Genes: k141_339_4904_6241

2. D-glucose-6-phosphate aldose-ketose-isomerase (rxn00558_c0), EC 5.3.1.9
   D-glucose-6-phosphate ⇌ D-fructose-6-phosphate  (cytosol)
   Genes: k141_371_43984_45051

3. beta-D-Glucose 6-phosphate ketol-isomerase (rxn02380_c0), EC 5.3.1.9
   beta-D-Glucose 6-phosphate ⇌ D-fructose-6-phosphate  (cytosol)
   Genes: k141_371_43984_45051

4. alpha-D-Glucose 6-phosphate ketol-isomerase (rxn01977_c0), EC 5.3.1.9
   D-glucose-6-phosphate ⇌ beta-D-Glucose 6-phosphate  (cytosol)
   Genes: k141_371_43984_45051

5. alpha-D-glucose 1,6-phosphomutase (rxn12204_c0), EC 5.4.2.2, 2.7.5.1
   Glucose-1-phosphate ⇌ beta-D-Glucose 6-phosphate  (cytosol)
   Genes: k141_339_4904_6241

6. D-Ribose 1,5-phosphomutase (rxn00778_c0), EC 5.4.2.2, 2.7.5.1
   Ribose 1-phosphate ⇌ ribose-5-phosphate  (cytosol)
   Genes: k141_339_4904_6241

7. alpha-D-Hexose 1-phosphate 1,6-phosphomutase (rxn02379_c0), EC 5.4.2.2, 2.7.5.1
   alpha-D-Hexose 1-phosphate ⇌ alpha-D-Hexose 6-phosphate  (cytosol)
   Genes: k141_339_4904_6241

8. D-Ribose 1,5-phosphomutase (rxn15115_c0), EC 5.4.2.2, 2.7.5.1
   Ribose 1-phosphate ⇌ alpha-D-Ribose 5-phosphate  (cytosol)
   Genes: k141_339_4904_6241

9. alpha-D-Glucose 6-phosphate ketol-isomerase (rxn15364_c0), EC 5.3.1.9
   6-O-phosphonato-alpha-D-glucopyranose ⇌ 6-O-phosphonato-beta-D-fructofuranose  (cytosol)
   Genes: k141_371_43984_45051